Pathway: Carbon metabolism - Mycoplasmopsis meleagridis
KEGG pathway mmel01200
Organism: Mycoplasmopsis meleagridis (Prokaryotes > Bacteria > Mycoplasmatota > Mycoplasmopsis)
The steps and any description are KEGG's general ones. This genome's genes are matched to them by orthology.
Only part of this genome's gene assignments is listed here.
Class: Pathway map

Carbon metabolism is the most basic aspect of life. This map presents an overall view of central carbon metabolism, where the number of carbons is shown for each compound denoted by a circle, excluding a cofactor (CoA, CoM, THF, or THMPT) that is replaced by an asterisk. The map contains carbon utilization pathways of glycolysis (map00010), pentose phosphate pathway (map00030), and citrate cycle (map00020), and six known carbon fixation pathways (map00710 and map00720) as well as some pathways of methane metabolism (map00680). The six carbon fixation pathways are: (1) reductive pentose phosphate cycle (Calvin cycle) in plants and cyanobacteria that perform oxygenic photosynthesis, (2) reductive citrate cycle in photosynthetic green sulfur bacteria and some chemolithoautotrophs, (3) 3-hydroxypropionate bi-cycle in photosynthetic green nonsulfur bacteria, two variants of 4-hydroxybutyrate pathways in Crenarchaeota called (4) hydroxypropionate-hydroxybutyrate cycle and (5) dicarboxylate-hydroxybutyrate cycle, and (6) reductive acetyl-CoA pathway in methanogenic bacteria.

Glycolysis, core module involving three-carbon compounds (module M00002, complete in this genome):
(1) Glycerone phosphate <=> D-Glyceraldehyde 3-phosphate. D-Glyceraldehyde 3-phosphate <=> Glycerone phosphate (R01015, EC 5.3.1.1). Catalysed by triosephosphate isomerase (TIM): pgk_tpi (NCTC10153_00252).
(2) D-Glyceraldehyde 3-phosphate <=> 3-Phospho-D-glyceroyl phosphate. D-Glyceraldehyde 3-phosphate + Orthophosphate + NAD+ <=> 3-Phospho-D-glyceroyl phosphate + NADH + H+ (R01061, EC 1.2.1.12). Catalysed by glyceraldehyde 3-phosphate dehydrogenase (phosphorylating): gap (NCTC10153_00091).
(3) 3-Phospho-D-glyceroyl phosphate <=> 3-Phospho-D-glycerate. ATP + 3-Phospho-D-glycerate <=> ADP + 3-Phospho-D-glyceroyl phosphate (R01512, EC 2.7.2.3). Catalysed by phosphoglycerate kinase: pgk (NCTC10153_00253).
(4) 3-Phospho-D-glycerate <=> 2-Phospho-D-glycerate. 2-Phospho-D-glycerate <=> 3-Phospho-D-glycerate (R01518, EC 5.4.2.12). Catalysed by 2,3-bisphosphoglycerate-independent phosphoglycerate mutase: pgm (NCTC10153_00175).
(5) 2-Phospho-D-glycerate <=> Phosphoenolpyruvate. 2-Phospho-D-glycerate <=> Phosphoenolpyruvate + H2O (R00658, EC 4.2.1.11). Catalysed by enolase 1/2/3: eno (NCTC10153_00280).
(6) Phosphoenolpyruvate => Pyruvate. ATP + Pyruvate <=> ADP + Phosphoenolpyruvate (R00200, EC 2.7.1.40). Catalysed by pyruvate kinase: pyk (NCTC10153_00033).

Phosphate acetyltransferase-acetate kinase pathway, acetyl-CoA => acetate (module M00579, complete in this genome):
(1) Acetyl-CoA <=> Acetyl phosphate. Acetyl-CoA + Orthophosphate <=> CoA + Acetyl phosphate (R00230, EC 2.3.1.8). Catalysed by phosphate acetyltransferase: pta (NCTC10153_00037).
(2) Acetyl phosphate <=> Acetate. ATP + Acetate <=> ADP + Acetyl phosphate (R00315, EC 2.7.2.1). Catalysed by acetate kinase: ackA (NCTC10153_00036).

Further reactions:
* D-Ribose 5-phosphate <=> D-Ribulose 5-phosphate (R01056, EC 5.3.1.6). Catalysed by ribose 5-phosphate isomerase B: rpiB (NCTC10153_00022).
* D-Xylulose 5-phosphate <=> D-Ribulose 5-phosphate. D-Ribulose 5-phosphate <=> D-Xylulose 5-phosphate (R01529, EC 5.1.3.1). Catalysed by ribulose-phosphate 3-epimerase: rpe (NCTC10153_00548).
* Glycine => L-Serine. 5,10-Methylenetetrahydrofolate + Glycine + H2O <=> Tetrahydrofolate + L-Serine (R00945, EC 2.1.2.1). Catalysed by glycine hydroxymethyltransferase: MCYN0465 (NCTC10153_00501).
* 10-Formyltetrahydrofolate => 5,10-Methenyltetrahydrofolate. 5,10-Methenyltetrahydrofolate + H2O <=> 10-Formyltetrahydrofolate + H+ (R01655, EC 3.5.4.9). Catalysed by methylenetetrahydrofolate dehydrogenase (NADP+) / methenyltetrahydrofolate cyclohydrolase: folD (NCTC10153_00038).
* 5,10-Methenyltetrahydrofolate => 5,10-Methylenetetrahydrofolate. 5,10-Methylenetetrahydrofolate + NADP+ <=> 5,10-Methenyltetrahydrofolate + NADPH (R01220, EC 1.5.1.5). Catalysed by methylenetetrahydrofolate dehydrogenase (NADP+) / methenyltetrahydrofolate cyclohydrolase: folD.
* D-Ribose 5-phosphate <=> 5-Phospho-alpha-D-ribose 1-diphosphate. ATP + D-Ribose 5-phosphate <=> AMP + 5-Phospho-alpha-D-ribose 1-diphosphate (R01049, EC 2.7.6.1). Catalysed by ribose-phosphate pyrophosphokinase: prsA (NCTC10153_00526).
* Ammonia => Carbamoyl phosphate. ATP + Ammonia + HCO3- <=> ADP + Carbamoyl phosphate + H2O (R00150, EC 2.7.2.2). Catalysed by carbamate kinase: arcC (NCTC10153_00324).

Modules complete in this genome:
* Glycolysis, core module involving three-carbon compounds (M00002)
* PRPP biosynthesis, ribose-5P => PRPP (M00005)
* Phosphate acetyltransferase-acetate kinase pathway, acetyl-CoA => acetate (M00579)
